Oscillatoria-nigro-viridis (paromita98/RECONSTRUCTION-OF-GENOME-SCALE-METABOLIC-MODEL): starch biosynthesis
Organism: an organism or community that the file does not name
14 reactions and 5 genes.

reaction | equation | compartment | EC | gene rule | PMID
ATP:alpha-D-glucose-1-phosphate adenylyltransferase | ATP + Glucose-1-phosphate <=> PPi + ADPglucose | cytosol | 2.7.7.27 | NC_019729_1_2925985_2924699 | -
glycogen synthase (ADPGlc) | ADPglucose + glycogen(n-1) => ADP + Glycogen | cytosol | 2.4.1.21 | NC_019729_1_1057509_1056046 or NC_019729_1_3213340_3214650 | -
1,4-alpha-glucan branching enzyme | Amylose <=> Glycogen | cytosol | 2.4.1.18 | NC_019729_1_4902980_4900746 | -
alpha-D-Glucose 1-phosphate 1,6-phosphomutase | Glucose-1-phosphate <=> D-glucose-6-phosphate | cytosol | 5.4.2.2, 2.7.5.1 | - | -
D-glucose-6-phosphate aldose-ketose-isomerase | D-glucose-6-phosphate <=> D-fructose-6-phosphate | cytosol | 5.3.1.9 | NC_019729_1_5842249_5843790 | -
beta-D-Glucose 6-phosphate ketol-isomerase | beta-D-Glucose 6-phosphate <=> D-fructose-6-phosphate | cytosol | 5.3.1.9 | NC_019729_1_5842249_5843790 | -
alpha-D-Glucose 6-phosphate ketol-isomerase | D-glucose-6-phosphate <=> beta-D-Glucose 6-phosphate | cytosol | 5.3.1.9 | NC_019729_1_5842249_5843790 | -
alpha-D-glucose 1,6-phosphomutase | Glucose-1-phosphate <=> beta-D-Glucose 6-phosphate | cytosol | 5.4.2.2, 2.7.5.1 | - | -
D-Ribose 1,5-phosphomutase | Ribose 1-phosphate <=> ribose-5-phosphate | cytosol | 5.4.2.2, 2.7.5.1 | - | -
alpha-D-Hexose 1-phosphate 1,6-phosphomutase | alpha-D-Hexose 1-phosphate <=> alpha-D-Hexose 6-phosphate | cytosol | 5.4.2.2, 2.7.5.1 | - | -
1,4-alpha-glucan branching enzyme (glycogen -> bglycogen) | branching glycogen => Glycogen | cytosol | 2.4.1.18 | NC_019729_1_4902980_4900746 | -
D-Ribose 1,5-phosphomutase | Ribose 1-phosphate <=> alpha-D-Ribose 5-phosphate | cytosol | 5.4.2.2, 2.7.5.1 | - | -
alpha-D-Glucose 6-phosphate ketol-isomerase | 6-O-phosphonato-alpha-D-glucopyranose <=> 6-O-phosphonato-beta-D-fructofuranose | cytosol | 5.3.1.9 | NC_019729_1_5842249_5843790 | -
rxn90051_c0 | H2O + 4 ATP + 4 Glucose-1-phosphate => 4 PPi + 4 ADP + glycogen(n-1) | cytosol | 2.4.1.21 | NC_019729_1_1057509_1056046 or NC_019729_1_3213340_3214650 | -